A KEGG organism pathway
Organism: Bacillus amyloliquefaciens LL3 (Prokaryotes > Bacteria > Bacilli > Bacillus)
Derived from the reference map by orthology, which does not show that the pathway is active here.

[Reaction sequence 1]
(1) L-Glutamate => N-Acetyl-L-glutamate. Acetyl-CoA + L-Glutamate <=> CoA + N-Acetyl-L-glutamate (R00259, EC 2.3.1.1). Catalysed by glutamate N-acetyltransferase / amino-acid N-acetyltransferase: argJ (LL3_01199).
(2) N-Acetyl-L-glutamate => N-Acetyl-L-glutamate 5-phosphate. ATP + N-Acetyl-L-glutamate <=> ADP + N-Acetyl-L-glutamate 5-phosphate (R02649, EC 2.7.2.8). Catalysed by acetylglutamate kinase: argB (LL3_01200).
(3) N-Acetyl-L-glutamate 5-phosphate => N-Acetyl-L-glutamate 5-semialdehyde. N-Acetyl-L-glutamate 5-semialdehyde + Orthophosphate + NADP+ <=> N-Acetyl-L-glutamate 5-phosphate + NADPH + H+ (R03443, EC 1.2.1.38). Catalysed by N-acetyl-gamma-glutamyl-phosphate reductase: argC (LL3_01198).
(4) N-Acetyl-L-glutamate 5-semialdehyde => N-Acetylornithine. N-Acetylornithine + 2-Oxoglutarate <=> N-Acetyl-L-glutamate 5-semialdehyde + L-Glutamate (R02283, EC 2.6.1.11). Catalysed by acetylornithine/N-succinyldiaminopimelate aminotransferase: argD (LL3_01201).
(5) N-Acetylornithine => L-Ornithine. N-Acetylornithine + H2O <=> Acetate + L-Ornithine (R00669, EC 3.5.1.16). Catalysed by acetylornithine deacetylase: yodQ (LL3_02153). Alternatively: N-Acetylornithine + L-Glutamate <=> L-Ornithine + N-Acetyl-L-glutamate (R02282, EC 2.3.1.35). Catalysed by glutamate N-acetyltransferase / amino-acid N-acetyltransferase: argJ.

[Reaction sequence 2]
(1) Carbamoyl phosphate + L-Ornithine => L-Citrulline. Carbamoyl phosphate + L-Ornithine <=> Orthophosphate + L-Citrulline (R01398, EC 2.1.3.3). Catalysed by ornithine carbamoyltransferase: argF (LL3_01204).
(2) L-Citrulline + L-Aspartate => N-(L-Arginino)succinate. ATP + L-Citrulline + L-Aspartate <=> AMP + Diphosphate + N-(L-Arginino)succinate (R01954, EC 6.3.4.5). Catalysed by argininosuccinate synthase: argG (LL3_03023).
(3) N-(L-Arginino)succinate => L-Arginine + Fumarate. N-(L-Arginino)succinate <=> Fumarate + L-Arginine (R01086, EC 4.3.2.1). Catalysed by argininosuccinate lyase: argH (LL3_03022).

[Reaction sequence 3 (genes listed for only part of it)]
(1) Ammonia => L-Glutamine. ATP + L-Glutamate + Ammonia <=> ADP + Orthophosphate + L-Glutamine (R00253, EC 6.3.1.2). Catalysed by glutamine synthetase: glnA (LL3_01907).
(2) L-Glutamine => Carbamoyl phosphate. 2 ATP + L-Glutamine + HCO3- + H2O <=> 2 ADP + Orthophosphate + L-Glutamate + Carbamoyl phosphate (R00575, EC 6.3.5.5). Catalysed by carbamoyl-phosphate synthase large subunit: carB (LL3_01203), pyrA (LL3_01710); carbamoyl-phosphate synthase small subunit: carA (LL3_01202), pyrA (LL3_01709).
(3) Carbamoyl phosphate => L-Citrulline. Reaction R01398 (argF), as in step 1 of reaction sequence 2.
(4) L-Citrulline => N-(L-Arginino)succinate. Reaction R01954 (argG), as in step 2 of reaction sequence 2.
(5) N-(L-Arginino)succinate => L-Arginine. Reaction R01086 (argH), as in step 3 of reaction sequence 2.
(6) L-Arginine => CO2 + Ammonia. Reaction R13308. No gene is listed for this step.

[Further reactions]
- N-Acetyl-L-citrulline => L-Citrulline. N-Acetyl-L-citrulline + H2O <=> Acetate + L-Citrulline (R09107, EC 3.5.1.16). Catalysed by acetylornithine deacetylase: yodQ.
- L-Arginine => L-Ornithine + Urea. L-Arginine + H2O <=> L-Ornithine + Urea (R00551, EC 3.5.3.1). Catalysed by arginase: argI (LL3_04167).
- L-Glutamate <=> Ammonia. L-Glutamate + NAD+ + H2O <=> 2-Oxoglutarate + Ammonia + NADH + H+ (R00243, EC 1.4.1.2). Catalysed by glutamate dehydrogenase: gudB (LL3_02480), rocG (LL3_03925).
- L-Arginine <=> L-Citrulline. 2 L-Arginine + 3 Reduced flavodoxin + 4 Oxygen <=> 2 L-Citrulline + 2 Nitric oxide + 3 Oxidized flavodoxin + 4 H2O (R11711, EC 1.14.14.47). Catalysed by nitric-oxide synthase, bacterial: nos (LL3_00786).
- L-Glutamine => Ammonia. L-Glutamine + H2O <=> L-Glutamate + Ammonia (R00256, EC 3.5.1.2, 6.3.5.5). Catalysed by glutaminase: ybgJ (LL3_00229), glsB (LL3_01638); carbamoyl-phosphate synthase large subunit: carB, pyrA; carbamoyl-phosphate synthase small subunit: carA, pyrA; phosphoribosylformylglycinamidine synthase subunit PurQ / glutaminase: purQ (LL3_00689).
- Urea => Ammonia + HCO3-. Urea + 2 H2O <=> HCO3- + 2 Ammonia (R13420, EC 3.5.1.5). Catalysed by urease subunit alpha: ureC (LL3_03810); urease subunit beta: ureB (LL3_03811); urease subunit gamma: ureA (LL3_03812).
- 2-Oxoglutarate => L-Glutamate. L-Aspartate + 2-Oxoglutarate <=> Oxaloacetate + L-Glutamate (R00355, EC 2.6.1.1). Catalysed by aspartate aminotransferase: aspB (LL3_02418); aspartate aminotransferase: yhdR (LL3_01036).

[Compounds on the reference map, across all species]
CO2; Ammonia; L-Glutamate; 2-Oxoglutarate; L-Aspartate; L-Arginine; L-Glutamine; L-Ornithine; Urea; Fumarate; Carbamoyl phosphate; L-Citrulline; N-Acetylornithine; N-Acetyl-L-glutamate; Urea-1-carboxylate; N-Acetyl-L-glutamate 5-semialdehyde; N-(L-Arginino)succinate; N-Acetyl-L-glutamate 5-phosphate; N-Acetyl-L-citrulline; LysW-L-glutamate; LysW-L-glutamyl 5-phosphate; LysW-L-glutamate 5-semialdehyde; LysW-L-ornithine

This pathway is Arginine biosynthesis - Bacillus amyloliquefaciens LL3.
KEGG pathway bql00220
Class: Metabolism > Amino acid metabolism

[Modules complete in this genome]
- Ornithine biosynthesis, glutamate => ornithine (M00028)
- Arginine biosynthesis, ornithine => arginine (M00844)

[Related pathways]
- Citrate cycle (TCA cycle); Pyrimidine metabolism; Alanine, aspartate and glutamate metabolism; Arginine and proline metabolism; D-Amino acid metabolism; Nitrogen metabolism
